One subsystem of Brucella melitensis 16M SEED model (ModelSEED/ProjectNotebooks), a genome-scale metabolic model of Brucella melitensis: 6 reactions and 8 genes.

1. Hydroxybenzoate octaprenyltransferase, EC 2.5.1.-
   4-Hydroxybenzoate + Farnesylfarnesylgeraniol → PPi + 3-Octaprenyl-4-hydroxybenzoate  (cytosol)
   Genes: peg.1517

2. Octaprenyl-hydroxybenzoate decarboxylase, EC 4.1.1.-
   H+ + 3-Octaprenyl-4-hydroxybenzoate → CO2 + 2-Octaprenylphenol  (cytosol)
   Genes: peg.3016 and peg.3017

3. rxn03394, EC 1.14.13.-
   NADPH + O2 + H+ + 2-Octaprenylphenol → H2O + NADP + 2-Octaprenyl-6-hydroxyphenol  (cytosol)
   Genes: peg.2293

4. 2-octaprenyl-6-hydroxyphenol methylase, EC 2.1.1.64
   S-Adenosyl-L-methionine + 2-Octaprenyl-6-hydroxyphenol ⇌ S-Adenosyl-homocysteine + H+ + 2-Octaprenyl-6-methoxyphenol  (cytosol)
   Genes: peg.188

5. 2-octaprenyl-6-methoxyphenol hydroxylase
   O2 + 2-Octaprenyl-6-methoxyphenol → H2O + 2-Octaprenyl-6-methoxy-1,4-benzoquinone  (cytosol)
   Genes: peg.165 or peg.2754

6. rxn03397, EC 2.1.1.-
   S-Adenosyl-L-methionine + 2-Octaprenyl-6-methoxy-1,4-benzoquinone → S-Adenosyl-homocysteine + H+ + 2-Octaprenyl-3-methyl-6-methoxy-1,4-benzoquinone  (cytosol)
   Genes: peg.2292

Subsystem: Ubiquinone Biosynthesis